One subsystem of Gut microbiome atlas model msp_1038, a genome-scale metabolic model of Blautia sp. 2789STDY5608796 & sp. 2789STDY5608848 (metagenomic species pangenome msp_1038): 6 reactions.
The model file names no subsystems; reactions are grouped by the subsystem or pathway that their identifiers have in BiGG, VMH, KEGG or MetaCyc, so a group may be only a fragment of its pathway.

1. L-Tyrosine:2-oxoglutarate aminotransferase, EC 2.6.1.1, 2.6.1.1, 2.6.1.9, 2.6.1.5, 2.6.1.57, 2.6.1.9
   2-Oxoglutarate + L-Tyrosine <-> L-Glutamate + p-hydroxyphenylpyruvate  (cytosol)

2. 4-Coumarate:CoA ligase (AMP-forming), EC 6.2.1.12
   ATP + CoA + H+ + 4-Coumarate -> PPi + AMP + 4-Coumaroyl-CoA  (cytosol)

3. Octaprenyl-hydroxybenzoate decarboxylase, EC 4.1.1.-
   H+ + 3-Octaprenyl-4-hydroxybenzoate -> CO2 + 2-Octaprenylphenol  (cytosol)

4. rxn05024, EC 4.1.3.36
   H+ + Succinylbenzoyl-CoA -> H2O + 1,4-Dihydroxy-2-naphthoyl-CoA  (cytosol)

5. rxn11642, EC 4.1.1.-
   CO2 + 2-Polyprenylphenol <-> H+ + 4-Hydroxy-3-polyprenylbenzoate  (cytosol)

6. 2-succinyl-5-enolpyruvyl-6-hydroxy-3-cyclohexene-1-carboxylate, EC 2.2.1.9
   2-Oxoglutarate + H+ + Isochorismate -> CO2 + 2-Succinyl-5-enolpyruvyl-6-hydroxy-3-cyclohexene-1-carboxylate  (cytosol)

Subsystem: Ubiquinone and other terpenoid-quinone biosynthesis